Folate biosynthesis in an organism or community that the file does not name
Subsystem of gimme_output (diCenzo-GC/Tn-Core), a genome-scale metabolic model of an organism or community that the file does not name. It holds 12 reactions and 10 genes.
The model file names no subsystems; reactions are grouped by the subsystem or pathway that their identifiers have in BiGG, VMH, KEGG or MetaCyc, so a group may be only a fragment of its pathway.

1. GTP 7,8-8,9-dihydrolase (rxn00302_c0), EC 3.5.4.16
   H2O + GTP -> Formamidopyrimidine nucleoside triphosphate  (cytosol)
   Genes: smc01005
   Note: PROTEIN_ASSOCIATION:folE;KEGG_RID:R00428;PROTEIN_CLASS:3.5.4.16

2. Formamidopyrimidine nucleoside triphosphate 7,8-8,9-dihydrolase (rxn03419_c0), EC 3.5.4.16
   H2O + Formamidopyrimidine nucleoside triphosphate <-> H+ + 2,5-Diaminopyrimidine nucleoside triphosphate + Formate  (cytosol)
   Genes: smc01005
   Note: PROTEIN_ASSOCIATION:folE;KEGG_RID:R05046;PROTEIN_CLASS:3.5.4.16

3. GTP 7,8-8,9-dihydrolase (rxn03421_c0), EC 3.5.4.16
   2,5-Diaminopyrimidine nucleoside triphosphate <-> 2,5-Diamino-6-(5'-triphosphoryl-3',4'-trihydroxy-2'-oxopentyl)- amino-4-oxopyrimidine  (cytosol)
   Genes: smc01005
   Note: PROTEIN_ASSOCIATION:folE;KEGG_RID:R05048;PROTEIN_CLASS:6.-.-.-

4. 2-Amino-4-hydroxy-6-(erythro-1,2,3-trihydroxypropyl) (rxn03174_c0), EC 3.5.4.16
   2,5-Diamino-6-(5'-triphosphoryl-3',4'-trihydroxy-2'-oxopentyl)- amino-4-oxopyrimidine -> H2O + 7,8-Dihydroneopterin 3'-triphosphate  (cytosol)
   Genes: smc01005
   Note: PROTEIN_ASSOCIATION:folE;KEGG_RID:R04639;PROTEIN_CLASS:3.5.4.16

5. 2-Amino-4-hydroxy-6-(erythro-1,2,3-trihydroxypropyl) (rxn03167_c0), EC 3.1.3.1
   3 H2O + 7,8-Dihydroneopterin 3'-triphosphate -> 3 H+ + 3 Phosphate + Dihydroneopterin  (cytosol)
   Genes: smc01907 or smc03108
   Note: PROTEIN_ASSOCIATION:(smc01907 or smc03108);KEGG_RID:R04620;PROTEIN_CLASS:3.1.3.1

6. 2-Amino-4-hydroxy-6-(D-erythro-1,2,3-trihydroxypropyl)-7,8- (rxn02504_c0), EC 4.1.2.25
   Dihydroneopterin <-> 6-hydroxymethyl dihydropterin + Glycolaldehyde  (cytosol)
   Genes: smc00463
   Note: PROTEIN_ASSOCIATION:folB;KEGG_RID:R03504;PROTEIN_CLASS:4.1.2.25

7. 2-Amino-4-hydroxy-6-hydroxymethyl-7,8-dihydropteridine:4- (rxn02200_c0), EC 2.5.1.15
   ABEE + 6-hydroxymethyl dihydropterin <-> H2O + Dihydropteroate  (cytosol)
   Genes: smc00462
   Note: PROTEIN_ASSOCIATION:folP;KEGG_RID:R03066;PROTEIN_CLASS:2.5.1.15

8. 7,8-dihydropteroate:L-glutamate ligase (ADP-forming) (rxn01603_c0), EC 6.3.2.12, 6.3.2.17
   ATP + L-Glutamate + Dihydropteroate -> H+ + ADP + Phosphate + Dihydrofolate  (cytosol)
   Genes: smc02763 and smc02763
   Note: PROTEIN_ASSOCIATION:(folC and folC);KEGG_RID:R02237;PROTEIN_CLASS:6.3.2.17

9. ATP:2-amino-4-hydroxy-6-hydroxymethyl-7,8-dihydropteridine (rxn02503_c0), EC 2.7.6.3
   ATP + 6-hydroxymethyl dihydropterin <-> AMP + 2-Amino-4-hydroxy-6-hydroxymethyl-7-8-dihydropteridinediphosphate  (cytosol)
   Genes: smc00465
   Note: PROTEIN_ASSOCIATION:folK;KEGG_RID:R03503;PROTEIN_CLASS:2.7.6.3

10. 2-Amino-4-hydroxy-6-hydroxymethyl-7,8-dihydropteridine- (rxn02201_c0), EC 2.5.1.15
   ABEE + 2-Amino-4-hydroxy-6-hydroxymethyl-7-8-dihydropteridinediphosphate -> PPi + Dihydropteroate  (cytosol)
   Genes: smc00462
   Note: PROTEIN_ASSOCIATION:folP;KEGG_RID:R03067;PROTEIN_CLASS:2.5.1.15

11. chorismate:L-glutamine aminotransferase (rxn01257_c0), EC 2.6.1.85
   L-Glutamine + Chorismate <-> L-Glutamate + ADC  (cytosol)
   Genes: smc04013 or smc02725 or smc02725
   Note: PROTEIN_ASSOCIATION:(pabB or trpE or trpE);KEGG_RID:R01716;PROTEIN_CLASS:2.6.1.85

12. 4-amino-4-deoxychorismate pyruvate-lyase (rxn03841_c0), EC 4.1.3.38
   ADC -> H+ + Pyruvate + ABEE  (cytosol)
   Genes: smc04014
   Note: PROTEIN_ASSOCIATION:smc04014;KEGG_RID:R05553;PROTEIN_CLASS:4.1.3.38